De Novo Triacylglycerol Biosynthesis TG(21:0/14:0/a-13:0) (SMP0109471, PW110514)

Organism: Bos taurus
Category: Metabolic

Description:
A triglyceride (TG, triacylglycerol, TAG, or triacylglyceride) is an ester derived from glycerol and three fatty acids. Triglycerides are the main constituents of body fat in humans and other animals, as well as vegetable fat. They are also present in the blood to enable the bidirectional transference of adipose fat and blood glucose from the liver, and are a major component of human skin oils (Wikipedia). De novo biosynthesis of triglycerides is also known as the phosphatidic acid pathway, and it is mainly associated with the liver and adipose tissue. All membrane-localized enzymes are coloured dark green in the image. First, dihydroxyacetone phosphate (or glycerone phosphate) from glycolysis is used by the cytosolic enzyme glycerol-3-phosphate dehydrogenase [NAD(+)] to synthesize sn-glycerol 3-phosphate. Second, the mitochondrial outer membrane enzyme glycerol-3-phosphate acyltransferase esterifies an acyl-group to the sn-1 position of sn-glycerol 3-phosphate to form 1-acyl-sn-glycerol 3-phosphate (lysophosphatidic acid or LPA). The next three steps are localized to the endoplasmic reticulum membrane. The enzyme 1-acyl-sn-glycerol-3-phosphate acyltransferase converts LPA into phosphatidic acid (1,2-diacyl-sn-glycerol 3-phosphate) by esterifying an acyl-group to the sn-2 position of the glycerol backbone. Next, magnesium-dependent phosphatidate phosphatase catalyzes the conversion of phosphatidic acid into diacylglycerol. Last, the enzyme diacylglycerol O-acyltransferase synthesizes triacylglycerol from diacylglycerol and a fatty acyl-CoA.

Proteins:
Glycerol-3-phosphate dehydrogenase [NAD(+)], cytoplasmic (GPD1, Q5EA88); Dihydroxyacetone phosphate acyltransferase (GNPAT, A4IF87); Lipin 1 (LPIN1, E1BPE8); Diacylglycerol O-acyltransferase 1 (DGAT1, Q8MK44); 1-acyl-sn-glycerol-3-phosphate acyltransferase alpha (AGPAT1, Q95JH2)

Metabolites:
Anteisotridecanoyl-CoA; Coenzyme A; DG(21:0/14:0/0:0); Dihydroxyacetone phosphate; Glycerol 3-phosphate; Heneicosanoyl-CoA; Hydrogen Ion; LPA(21:0/0:0); NAD; NADH; PA(21:0/14:0); Phosphate; TG(21:0/14:0/a-13:0); Tetradecanoyl-CoA; Water

Reactions and transport:
1. NADH + Dihydroxyacetone phosphate + Hydrogen Ion => NAD + Glycerol 3-phosphate; catalysed by Glycerol-3-phosphate dehydrogenase [NAD(+)], cytoplasmic (GPD1)
2. Heneicosanoyl-CoA + Glycerol 3-phosphate => Coenzyme A + LPA(21:0/0:0); catalysed by Dihydroxyacetone phosphate acyltransferase (GNPAT)
3. Transport: LPA(21:0/0:0) [Mitochondrial Outer Membrane] => LPA(21:0/0:0) [Endoplasmic Reticulum Membrane]
4. LPA(21:0/0:0) + Tetradecanoyl-CoA => Coenzyme A + PA(21:0/14:0); catalysed by 1-acyl-sn-glycerol-3-phosphate acyltransferase alpha (AGPAT1)
5. Water + PA(21:0/14:0) => DG(21:0/14:0/0:0) + Phosphate; catalysed by Lipin 1 (LPIN1)
6. Anteisotridecanoyl-CoA + DG(21:0/14:0/0:0) => Coenzyme A + TG(21:0/14:0/a-13:0); catalysed by Diacylglycerol O-acyltransferase 1 (DGAT1)

Linked pathways:
Glycolysis via Dihydroxyacetone phosphate